Aminobenzoate degradation in Bacillus cereus (strain Q1)
Subsystem of Path2Models BMID000000140818, a genome-scale metabolic model of Bacillus cereus (strain Q1). It holds 14 reactions and 18 genes.
The model assigns no subsystems; reactions are grouped by the KEGG pathway of their KEGG reaction, so a group may be only a fragment of its pathway. Arrows are two-way because the pipeline did not curate directions.

1. (S)-3-Hydroxybutanoyl-CoA hydro-lyase, EC 4.2.1.-, 4.2.1.116, 4.2.1.17, 4.2.1.55
   H2O + crotonoyl-CoA(4-) ⇌ (S)-3-hydroxybutanoyl-CoA(4-)  (intracellular)
   Genes: BCQ_4332 or MetaCyc_GJ7M_968_MONOMER or MetaCyc_GJ7M_2416_MONOMER or MetaCyc_GJ7M_4320_MONOMER

2. R07833, EC 2.3.1.-
   CoA + 3-hydroxy-5- oxohexanoyl-CoA ⇌ acetyl-CoA(4-) + (S)-3-hydroxybutanoyl-CoA(4-)  (intracellular)
   Genes: BCQ_1420

3. 3-hydroxy-5-oxohexanoyl-CoA:acetate CoA-transferase, EC 2.8.3.-, 2.8.3.8
   acetate + 3-hydroxy-5- oxohexanoyl-CoA ⇌ acetyl-CoA(4-) + 3-hydroxy-5-oxohexanoate  (intracellular)
   Genes: BCQ_2229 or BCQ_2230 or MetaCyc_GJ7M_2216_MONOMER

4. R07831, EC 3.7.1.-
   H2O + Dihydrophloroglucinol ⇌ H(+) + 3-hydroxy-5-oxohexanoate  (intracellular)

5. 4-Nitrophenyl phosphate phosphohydrolase, EC 3.1.3.1, 3.1.3.2, 3.1.3.41
   H2O + 4-nitrophenyl phosphate ⇌ H(+) + 4-nitrophenolate + phosphate  (intracellular)
   Genes: BCQ_2818 or BCQ_4131 or BCQ_4777 or MetaCyc_GJ7M_4764_MONOMER

6. Parathion,reduced-flavoprotein:oxygen oxidoreductase, EC 1.14.14.1
   H2O + an oxidized flavoprotein + paraoxon + sulfur ⇌ a reduced flavoprotein + parathion + dioxygen  (intracellular)
   Genes: BCQ_3034

7. R05265, EC 1.14.-.-
   3 H(+) + 2-hydroxy-4-nitrophenolate + dioxygen ⇌ nitrite + H2O + benzene-1,2,4-triol  (intracellular)
   Genes: BCQ_2494 or BCQ_PI030

8. nitrobenzene 1,2-dioxygenase, EC 1.14.-.-
   H(+) + dioxygen + nitrobenzene ⇌ nitrite + catechol  (intracellular)
   Genes: BCQ_2494 or BCQ_PI030

9. aniline dioxygenase, EC 1.14.-.-
   dioxygen + aniline ⇌ NH4(+) + catechol  (intracellular)
   Genes: BCQ_2494 or BCQ_PI030

10. Acylamide aminohydrolase, EC 3.5.1.13, 3.5.1.4, 3.5.5.1
   H2O + benzamide ⇌ NH4(+) + benzoate  (intracellular)
   Genes: BCQ_1912 or BCQ_2054 or BCQ_2472

11. R07697, EC 1.14.-.-
   boric acid + phenol ⇌ phenylboronic acid + dioxygen  (intracellular)
   Genes: BCQ_2494 or BCQ_PI030

12. Gallate carboxy-lyase, EC 4.1.1.59
   H(+) + gallate ⇌ CO(2) + pyrogallol  (intracellular)

13. 1,2,3,5-Tetrahydroxybenzene:1,2,3-trihydroxybenzene hydroxytransferase, EC 1.97.1.2
   pyrogallol + 1,2,3,5-tetrahydroxybenzene ⇌ phloroglucinol + 1,2,3,5-tetrahydroxybenzene  (intracellular)

14. dihydrophloroglucinol:NADP+ oxidoreductase, EC 1.3.1.57
   H(+) + phloroglucinol + NADPH ⇌ Dihydrophloroglucinol + NADP(+)  (intracellular)

Genes: BCQ_4332, MetaCyc_GJ7M_968_MONOMER, MetaCyc_GJ7M_2416_MONOMER, MetaCyc_GJ7M_4320_MONOMER, BCQ_2818, BCQ_4131, BCQ_4777, MetaCyc_GJ7M_4764_MONOMER, BCQ_2494, BCQ_PI030, BCQ_3034, BCQ_1912, BCQ_2054, BCQ_2472, BCQ_1420, BCQ_2229, BCQ_2230, MetaCyc_GJ7M_2216_MONOMER